One subsystem of AGORA 1.03 Oribacterium sinus F0268, a genome-scale metabolic model of Oribacterium sinus F0268: 9 reactions and 8 genes.

1. anthranilate synthase, EC 4.1.3.27
   chorismate + L-glutamine → anthranilate + L-glutamate(1-) + proton + pyruvate  (cytosol)
   Genes: 585501.3.peg.1030

2. anthranilate phosphoribosyltransferase, EC 2.4.2.18
   anthranilate + 5-Phospho-alpha-D-ribose 1-diphosphate → Diphosphate + N-(5-Phospho-D-ribosyl)anthranilate  (cytosol)
   Genes: 585501.3.peg.1027

3. phosphoribosylanthranilate isomerase, EC 5.3.1.24
   N-(5-Phospho-D-ribosyl)anthranilate ⇌ 1-(2-Carboxyphenylamino)-1-deoxy-D-ribulose 5-phosphate  (cytosol)
   Genes: 585501.3.peg.1026

4. indole-3-glycerol-phosphate synthase, EC 4.1.1.48
   1-(2-Carboxyphenylamino)-1-deoxy-D-ribulose 5-phosphate + proton → C-(3-Indolyl)-glycerol 3-phosphate + carbon dioxide + Water  (cytosol)
   Genes: 585501.3.peg.1028

5. tryptophan synthase (indoleglycerol phosphate), EC 4.2.1.20
   C-(3-Indolyl)-glycerol 3-phosphate + L-serine → Glyceraldehyde 3-phosphate + Water + L-tryptophan  (cytosol)
   Genes: 585501.3.peg.1024 or 585501.3.peg.1025 or 585501.3.peg.818

6. Tryptophanase (L-tryptophan) irreversible
   Water + L-tryptophan → Indole + Ammonium + pyruvate  (cytosol)
   Genes: g.2530.peg.901

7. tryptophan synthase (indole), EC 4.2.1.122, 4.2.1.20
   Indole + L-serine → Water + L-tryptophan  (cytosol)
   Genes: 585501.3.peg.1024 or 585501.3.peg.1025 or 585501.3.peg.818

8. tryptophan synthase (indoleglycerol phosphate), EC 4.1.2.8, 4.2.1.20
   C-(3-Indolyl)-glycerol 3-phosphate → Glyceraldehyde 3-phosphate + Indole  (cytosol)
   Genes: 585501.3.peg.1024 or 585501.3.peg.1025 or 585501.3.peg.818

9. anthranilate synthase 2, EC 4.1.3.27
   chorismate + Ammonium → anthranilate + Water + proton + pyruvate  (cytosol)
   Genes: 585501.3.peg.1030

Subsystem: Tryptophan metabolism